154046.226 (emmamglass/ProbioticsAndWomensHealth): genome-scale metabolic model of Hungatella hathewayi
File 154046.226.sbml in the GitHub repository emmamglass/ProbioticsAndWomensHealth.

The model has 1245 reactions, 1315 metabolites and 1667 genes. Metabolites by compartment: cytosol 1266, extracellular 49.
The model file names no subsystems; reactions are grouped by the subsystem or pathway that their identifiers have in BiGG, VMH, KEGG or MetaCyc, so a group may be only a fragment of its pathway.

Subsystems (reactions, genes):
- Reactions with no subsystem: 101, 297
- Purine metabolism: 82, 174
- Pyrimidine metabolism: 68, 81
- Exchange and demand reactions: 50, 0
- Transport: 43, 0
- Porphyrin and chlorophyll metabolism: 41, 54
- Fatty acid biosynthesis: 35, 20
- Arginine and proline metabolism: 32, 47
- Glycolysis / Gluconeogenesis: 29, 82
- Galactose metabolism: 28, 68
- Cysteine and methionine metabolism: 28, 50
- Glycine, serine and threonine metabolism: 27, 47
- Amino sugar and nucleotide sugar metabolism: 24, 51
- Pentose and glucuronate interconversions: 23, 43
- Pentose phosphate pathway: 21, 64
- Starch and sucrose metabolism: 21, 74
- Fructose and mannose metabolism: 21, 55
- Metabolism of xenobiotics by cytochrome P450: 21, 6
- Nicotinate and nicotinamide metabolism: 21, 32
- Phenylalanine, tyrosine and tryptophan biosynthesis: 20, 33
- One carbon pool by folate: 17, 19
- Ubiquinone and other terpenoid-quinone biosynthesis: 17, 28
- Valine, leucine and isoleucine biosynthesis: 16, 24
- Phenylalanine metabolism: 15, 35
- Alanine, aspartate and glutamate metabolism: 14, 35
- Lysine biosynthesis: 14, 31
- Histidine metabolism: 13, 20
- Pyruvate metabolism: 13, 38
- Glycerolipid metabolism: 13, 23
- Pantothenate and CoA biosynthesis: 13, 20
- Lipopolysaccharide biosynthesis: 12, 13
- Vitamin B6 metabolism: 12, 14
- Glyoxylate and dicarboxylate metabolism: 12, 34
- Valine, leucine and isoleucine degradation: 12, 12
- Terpenoid backbone biosynthesis: 12, 14
- Glycerophospholipid metabolism: 11, 20
- Tryptophan metabolism: 11, 15
- Benzoate degradation: 10, 16
- Selenocompound metabolism: 10, 31
- Methane metabolism: 10, 21
- Drug metabolism - other enzymes: 10, 20
- Folate biosynthesis: 9, 12
- Propanoate metabolism: 9, 23
- Thiamine metabolism: 9, 10
- Aminobenzoate degradation: 8, 16
- Riboflavin metabolism: 8, 19
- Butanoate metabolism: 8, 11
- Streptomycin biosynthesis: 7, 42
- Inositol phosphate metabolism: 7, 27
- Citrate cycle (TCA cycle): 7, 17
- Chlorocyclohexane and chlorobenzene degradation: 7, 4
- Sphingolipid metabolism: 6, 42
- Nitrogen metabolism: 6, 22
- Peptidoglycan biosynthesis: 6, 11
- Ascorbate and aldarate metabolism: 6, 18
- Glucosinolate biosynthesis: 6, 3
- Glutathione metabolism: 5, 5
- Sulfur metabolism: 5, 12
- Cyanoamino acid metabolism: 5, 21
- Chloroalkane and chloroalkene degradation: 4, 11
- Drug metabolism - cytochrome P450: 4, 4
- Fatty Acid Degradation: 4, 11
- Phenylpropanoid biosynthesis: 4, 21
- Primary bile acid biosynthesis: 4, 1
- D-Glutamine and D-glutamate metabolism: 4, 5
- Toluene degradation: 4, 2
- Carbon fixation in photosynthetic organisms: 3, 15
- Limonene and pinene degradation: 3, 9
- Caprolactam degradation: 3, 10
- Tyrosine metabolism: 3, 9
- Butirosin and neomycin biosynthesis: 3, 13
- Fluorobenzoate degradation: 3, 2
- Monoterpenoid biosynthesis: 3, 1
- Naphthalene degradation: 2, 7
- Polycyclic aromatic hydrocarbon degradation: 2, 4
- Biotin metabolism: 2, 2
- Aminoacyl-tRNA biosynthesis: 2, 4
- Arachidonic acid metabolism: 2, 1
- Lysine degradation: 2, 1
- D-Arginine and D-ornithine metabolism: 2, 1
- Taurine and hypotaurine metabolism: 2, 6
- beta-Alanine metabolism: 2, 2
- molybdenum cofactor biosynthesis: 2, 6
- Tropane, piperidine and pyridine alkaloid biosynthesis: 2, 2
- Styrene degradation: 2, 6
- Lipoic acid metabolism: 2, 1
- Biosynthesis of vancomycin group antibiotics: 2, 3
- Phosphonate and phosphinate metabolism: 2, 2
- D-Alanine metabolism: 2, 5
- Biosynthesis of siderophore group nonribosomal peptides: 2, 2
- Steroid hormone biosynthesis: 1, 15
- lactose degradation II: 1, 11
- Biosynthesis of unsaturated fatty acids: 1, 7
- Retinol metabolism: 1, 3
- Glycosphingolipid biosynthesis - ganglio series: 1, 4
- Biosynthesis of ansamycins: 1, 10
- Biosynthesis of type II polyketide products: 1, 1
- pyruvate fermentation to acetate and lactate I: 1, 2
- superpathway of cytosolic glycolysis (plants), pyruvate dehydrogenase and TCA cycle: 1, 2
- Flavone and flavonol biosynthesis: 1, 2
- glycerol degradation V: 1, 2
- Isoflavonoid biosynthesis: 1, 3
- superpathway of seleno-compound metabolism: 1, 3
- nylon-6 oligomer degradation: 1, 1
- fructoselysine and psicoselysine degradation: 1, 1
- Fatty acid elongation: 1, 1
- N-Glycan biosynthesis: 1, 4
- Biosynthesis of type II polyketide backbone: 1, 1
- citrate lyase activation: 1, 1
- S-methyl-5'-thioadenosine degradation III: 1, 6
- Penicillin and cephalosporin biosynthesis: 1, 1
- cyanate degradation: 1, 4
- trehalose degradation I (low osmolarity): 1, 2
- Xylene degradation: 1, 1
- acetyl-CoA fermentation to butanoate II: 1, 1
- Polyketide sugar unit biosynthesis: 1, 2
- fatty acid beta-oxidation II (peroxisome): 1, 2
- enterobacterial common antigen biosynthesis: 1, 1
- Synthesis and degradation of ketone bodies: 1, 1
- L-methionine biosynthesis IV (archaea): 1, 0
- superpathway of phospholipid biosynthesis I (bacteria): 1, 0
- L-lysine biosynthesis I: 1, 0
- iron reduction and absorption: 1, 0
- type IV lipoteichoic acid biosynthesis (S. pneumoniae): 1, 0
- assimilatory sulfate reduction II: 1, 0

Biomass reaction Biomass Reaction: 0.4 Protein biosynthesis + 0.15 RNA transcription + 0.05 DNA replication + 0.05 Lipid + 0.2 Cofactor Pool + 20 H2O + 20 ATP => Biomass + 20 ADP + 20 Phosphate